A KEGG organism pathway
Organism: Buchnera aphidicola (Cinara tujafilina) (Prokaryotes > Bacteria > Enterobacteria > Buchnera)
Genes are placed on KEGG's reference pathway by orthology. The organism may not use every step.
Only part of this genome's gene assignments is listed here.

## Genes
* rnc (BCTU_168): ribonuclease III [K03685; EC 3.1.26.3]
* orn (BCTU_381): oligoribonuclease [K13288; EC 3.1.-.-]

This pathway is Ribosome biogenesis in eukaryotes - Buchnera aphidicola (Cinara tujafilina).
KEGG pathway baj03008
Class: Genetic Information Processing > Translation
